AGORA 1.03 Anaerobiospirillum succiniciproducens DSM 640001: Ubiquinone and other terpenoid-quinone biosynthesis
Organism: Anaerobiospirillum succiniciproducens DSM 640001
8 reactions and 6 genes.

reaction | equation | compartment | EC | gene rule | PMID
isochorismate synthase | chorismate <=> Isochorismate | cytosol | 5.4.4.2 | g.207031.CDS.2279 | -
2-succinyl-5-enolpyruvyl-6-hydroxy-3-cyclohexene-1-carboxylic-acid synthase | 2-Oxoglutarate + H+ + Isochorismate => 2-Succinyl-5-enolpyruvyl-6-hydroxy-3-cyclohexene-1-carboxylate + CO2 | cytosol | - | g.207031.CDS.2035 | -
2-succinyl-6-hydroxy-2,4-cyclohexadiene-1-carboxylate synthase | 2-Succinyl-5-enolpyruvyl-6-hydroxy-3-cyclohexene-1-carboxylate => 2-Succinyl-6-hydroxy-2,4-cyclohexadiene-1-carboxylate + pyruvate | cytosol | 4.2.99.20 | unknown gene | -
O-succinylbenzoate-CoA synthase | 2-Succinyl-6-hydroxy-2,4-cyclohexadiene-1-carboxylate => H2O + o-Succinylbenzoate | cytosol | 4.2.1.113 | g.207031.CDS.2344 | -
o-succinylbenzoate-CoA ligase | ATP + CoA + o-Succinylbenzoate => AMP + Diphosphate + O-Succinylbenzoyl-CoA | cytosol | 6.2.1.26 | g.207031.CDS.2292 | -
naphthoate synthase | O-Succinylbenzoyl-CoA => CoA + 1,4-Dihydroxy-2-naphthoate | cytosol | 4.1.3.36 | g.207031.CDS.2029 | -
1,4-dihydroxy-2-naphthoate octaprenyltransferase (EC 2.5.1.74) | 1,4-Dihydroxy-2-naphthoate + Phytyl diphosphate <=> CO2 + Demethylphylloquinone + H+ + Diphosphate | cytosol | - | g.207031.CDS.1358 | -
1,4-dihydroxy-2-naphthoate octaprenyltransferase | 1,4-Dihydroxy-2-naphthoate + H+ + all-trans-Octaprenyl diphosphate => 2-Demethylmenaquinol 8 + CO2 + Diphosphate | cytosol | 2.5.1.74 | g.207031.CDS.1358 | -